Organism: Bos taurus
Category: Metabolic
Propagated by homology from PW020470

## Description
A triglyceride (TG, triacylglycerol, TAG, or triacylglyceride) is an ester derived from glycerol and three fatty acids. Triglycerides are the main constituents of body fat in humans and other animals, as well as vegetable fat. They are also present in the blood to enable the bidirectional transference of adipose fat and blood glucose from the liver, and are a major component of human skin oils. (Wikipedia) De novo biosynthesis of triglycerides is also known as the phosphatidic acid pathway, and it is mainly associated with the liver and adipose tissue. All membrane-localized enzymes are coloured dark green in the image. First, dihydroxyacetone phosphate (or glycerone phosphate) from glycolysis is used by the cytosolic enzyme glycerol-3-phosphate dehydrogenase [NAD(+)] to synthesize sn-glycerol 3-phosphate. Second, the mitochondrial outer membrane enzyme glycerol-3-phosphate acyltransferase esterifies an acyl-group to the sn-1 position of sn-glycerol 3-phosphate to form 1-acyl-sn-glycerol 3-phosphate (lysophosphatidic acid or LPA). The next three steps are localized to the endoplasmic reticulum membrane. The enzyme 1-acyl-sn-glycerol-3-phosphate acyltransferase converts LPA into phosphatidic acid (1,2-diacyl-sn-glycerol 3-phosphate) by esterifying an acyl-group to the sn-2 position of the glycerol backbone. Next, magnesium-dependent phosphatidate phosphatase catalyzes the conversion of phosphatidic acid into diacylglycerol. Last, the enzyme diacylglycerol O-acyltransferase synthesizes triacylglycerol from diacylglycerol and a fatty acyl-CoA.

## Reactions among these elements
1. Dihydroxyacetone phosphate + NADH => Glycerol 3-phosphate + NAD; catalysed by Glycerol-3-phosphate dehydrogenase [NAD(+)], cytoplasmic (GPD1)
2. Docosanoyl-CoA + Glycerol 3-phosphate => Coenzyme A + LysoPA(22:0/0:0); catalysed by Glycerol-3-phosphate acyltransferase (GNPAT)
3. LysoPA(22:0/0:0) + Docosanoyl-CoA => Coenzyme A + PA(22:0/22:0); catalysed by 1-Acyl-sn-glycerol-3-phosphate acyltransferase (AGPAT1)
4. PA(22:0/22:0) + Water => DG(22:0/22:0/0:0) + Phosphate; catalysed by Phosphatidate phosphatase
5. DG(22:0/22:0/0:0) + Meadoyl-CoA => TG(22:0/22:0/20:3(5Z,8Z,11Z)) + Coenzyme A; catalysed by Diacylglycerol O-acyltransferase

## Proteins
Glycerol-3-phosphate dehydrogenase [NAD(+)], cytoplasmic (GPD1, Q5EA88)

## Metabolites
Coenzyme A; DG(22:0/22:0/0:0); Dihydroxyacetone phosphate; Docosanoyl-CoA; Glycerol 3-phosphate; Hydrogen Ion; LysoPA(22:0/0:0); Meadoyl-CoA; NAD; NADH; PA(22:0/22:0); Phosphate; TG(22:0/22:0/20:3(5Z,8Z,11Z)); Water

Pathway: De Novo Triacylglycerol Biosynthesis TG(22:0/22:0/20:3(5Z,8Z,11Z)) (PW154833)